87883.148 (emmamglass/ProbioticsAndWomensHealth): Fatty acid elongation
Organism: Burkholderia multivorans
20 reactions and 22 genes.
The model file names no subsystems; reactions are grouped by the subsystem or pathway that their identifiers have in BiGG, VMH, KEGG or MetaCyc, so a group may be only a fragment of its pathway.
Identifiers like bmul:NP80_2854 are KEGG genes, often of other species, which seem to stand in for this genome's matching genes.

1. 3-Hydroxyacyl-Coa Dehydrogenase (C16:0), EC 1.1.1.211, 1.1.1.35
   3-Oxopalmitoyl-CoA + NADH + H+ <-> (S)-3-Hydroxyhexadecanoyl-CoA + NAD  (cytosol)
   Genes: bmul:NP80_2854 or ngv:CDO52_07320 or bmul:NP80_2995 or bmul:NP80_1966 or cbw:RR42_s3042 or frx:F7310_02765

2. Enoyl-Coa Hydratase (C16:0), EC 4.2.1.17, 4.2.1.74
   (S)-3-Hydroxyhexadecanoyl-CoA <-> H2O + (2E)-Hexadecenoyl-CoA  (cytosol)
   Genes: scy:SCATT_50870 or dex:HWD60_13890 or ngv:CDO52_07320 or bmul:NP80_3029 or bmul:NP80_577 or asoc:CB4_02579

3. 3-Hydroxyacyl-Coa Dehydrogenase (C10:0), EC 1.1.1.211, 1.1.1.35
   3-Oxodecanoyl-CoA + NADH + H+ <-> (S)-Hydroxydecanoyl-CoA + NAD  (cytosol)
   Genes: bmul:NP80_2854 or bmul:NP80_2995 or bmul:NP80_1966 or cbw:RR42_s3042 or frx:F7310_02765

4. Enoyl-Coa Hydratase (C10:0), EC 4.2.1.17, 4.2.1.74
   (S)-Hydroxydecanoyl-CoA <-> H2O + (2E)-Decenoyl-CoA  (cytosol)
   Genes: scy:SCATT_50870 or dex:HWD60_13890 or ngv:CDO52_07320 or bmul:NP80_3029 or bmul:NP80_577 or asoc:CB4_02579

5. 3-Hydroxyacyl-Coa Dehydrogenase (C12:0), EC 1.1.1.211, 1.1.1.35
   3-Oxododecanoyl-CoA + NADH + H+ <-> (S)-3-Hydroxydodecanoyl-CoA + NAD  (cytosol)
   Genes: bmul:NP80_2854 or ngv:CDO52_07320 or bmul:NP80_2995 or bmul:NP80_1966 or cbw:RR42_s3042 or frx:F7310_02765

6. Enoyl-Coa Hydratase (C12:0), EC 4.2.1.17, 4.2.1.74
   (S)-3-Hydroxydodecanoyl-CoA <-> H2O + (2E)-Dodecenoyl-CoA  (cytosol)
   Genes: scy:SCATT_50870 or dex:HWD60_13890 or ngv:CDO52_07320 or bmul:NP80_3029 or bmul:NP80_577 or asoc:CB4_02579

7. 3-Hydroxyacyl-Coa Dehydrogenase (C14:0), EC 1.1.1.211, 1.1.1.35
   3-Oxotetradecanoyl-CoA + NADH + H+ <-> (S)-3-Hydroxytetradecanoyl-CoA + NAD  (cytosol)
   Genes: bmul:NP80_2854 or ngv:CDO52_07320 or bmul:NP80_2995 or bmul:NP80_1966 or cbw:RR42_s3042 or frx:F7310_02765

8. Enoyl-Coa Hydratase (C14:0), EC 4.2.1.17, 4.2.1.74
   (S)-3-Hydroxytetradecanoyl-CoA <-> H2O + (2E)-Tetradecenoyl-CoA  (cytosol)
   Genes: scy:SCATT_50870 or dex:HWD60_13890 or ngv:CDO52_07320 or bmul:NP80_3029 or bmul:NP80_577 or asoc:CB4_02579

9. 3-ketoacyl-CoA thiolase, EC 2.3.1.16
   CoA + 3-Oxododecanoyl-CoA <-> Decanoyl-CoA + Acetyl-CoA  (cytosol)
   Genes: bmk:DM80_4740 or bmul:NP80_2853 or bmul:NP80_575

10. Acetyl-Coa C-Acyltransferase, Putative / 3-Ketoacyl-Coa Thiolase, Putative, EC 2.3.1.16, 2.3.1.9
   Butyryl-CoA + Acetyl-CoA <-> CoA + 3-Oxohexanoyl-CoA  (cytosol)
   Genes: bmk:DM80_4740 or bmul:NP80_1964 or bmul:NP80_5429 or bmul:NP80_1850 or bmul:NP80_5410 or bmul:NP80_2888 or reh:H16_A2148 or bmul:NP80_2853 or bmul:NP80_575

11. 3-Hydroxyacyl-Coa Dehydrogenase (C6:0), EC 1.1.1.211, 1.1.1.35
   3-Oxohexanoyl-CoA + NADH + H+ <-> (S)-Hydroxyhexanoyl-CoA + NAD  (cytosol)
   Genes: bmul:NP80_2854 or ngv:CDO52_07320 or bmul:NP80_2995 or bmul:NP80_1966 or cbw:RR42_s3042 or frx:F7310_02765

12. Enoyl-Coa Hydratase (C6:0), EC 4.2.1.-, 4.2.1.17, 4.2.1.74
   (S)-Hydroxyhexanoyl-CoA <-> H2O + (2E)-Hexenoyl-CoA  (cytosol)
   Genes: scy:SCATT_50870 or dex:HWD60_13890 or ngv:CDO52_07320 or bmul:NP80_3029 or bmul:NP80_577 or asoc:CB4_02579

13. 3-ketoacyl-CoA thiolase, EC 2.3.1.155, 2.3.1.16
   CoA + 3-Oxopalmitoyl-CoA <-> Myristoyl-CoA + Acetyl-CoA  (cytosol)
   Genes: bmk:DM80_4740 or bmul:NP80_2853 or bmul:NP80_575

14. Acetyl-Coa C-Acyltransferase, Putative / 3-Ketoacyl-Coa Thiolase, Putative, EC 2.3.1.16
   Hexanoyl-CoA + Acetyl-CoA <-> CoA + 3-Oxooctanoyl-CoA  (cytosol)
   Genes: bmk:DM80_4740 or bmul:NP80_2853 or bmul:NP80_575

15. 3-Hydroxyacyl-Coa Dehydrogenase (C8:0), EC 1.1.1.211, 1.1.1.35
   3-Oxooctanoyl-CoA + NADH + H+ <-> (S)-Hydroxyoctanoyl-CoA + NAD  (cytosol)
   Genes: bmul:NP80_2854 or ngv:CDO52_07320 or bmul:NP80_2995 or bmul:NP80_1966 or cbw:RR42_s3042 or frx:F7310_02765

16. Enoyl-Coa Hydratase (C8:0), EC 4.2.1.17, 4.2.1.74
   (S)-Hydroxyoctanoyl-CoA <-> H2O + (2E)-Octenoyl-CoA  (cytosol)
   Genes: scy:SCATT_50870 or dex:HWD60_13890 or ngv:CDO52_07320 or bmul:NP80_3029 or bmul:NP80_577 or asoc:CB4_02579

17. 3-ketoacyl-CoA thiolase, EC 2.3.1.16
   CoA + 3-Oxotetradecanoyl-CoA <-> Lauroyl-CoA + Acetyl-CoA  (cytosol)
   Genes: bmk:DM80_4740 or bmul:NP80_2853 or bmul:NP80_575

18. 3-ketoacyl-CoA thiolase, EC 2.3.1.16
   CoA + 3-Oxodecanoyl-CoA <-> Octanoyl-CoA + Acetyl-CoA  (cytosol)
   Genes: bmk:DM80_4740 or bmul:NP80_2853 or bmul:NP80_575

19. (3R)-3-Hydroxyacyl-CoA:NADP+ oxidoreductase, EC 1.1.1.330, 1.1.1.36
   (R)-3-Hydroxyacyl-CoA + NADP <-> 3-Oxoacyl-CoA + NADPH + H+  (cytosol)
   Genes: bmk:DM80_2162 or bmj:BMULJ_01757

20. (3S)-3-Hydroxyacyl-CoA hydro-lyase, EC 4.2.1.-, 4.2.1.134, 4.2.1.17
   (S)-3-Hydroxyacyl-CoA <-> trans-2-Enoyl-CoA + H2O  (cytosol)
   Genes: dex:HWD60_13890

Genes: bmul:NP80_2854, ngv:CDO52_07320, bmul:NP80_2995, bmul:NP80_1966, cbw:RR42_s3042, frx:F7310_02765, bmk:DM80_4740, bmul:NP80_2853, bmul:NP80_575, bmul:NP80_1964, bmul:NP80_5429, bmul:NP80_1850, bmul:NP80_5410, bmul:NP80_2888, reh:H16_A2148, bmk:DM80_2162, bmj:BMULJ_01757, scy:SCATT_50870, dex:HWD60_13890, bmul:NP80_3029, bmul:NP80_577, asoc:CB4_02579